Galactose metabolism in Prevotella sp. P5-50
Subsystem of 2024217.0 (lanl/friendlyNets), a genome-scale metabolic model of Prevotella sp. P5-50. It holds 9 reactions and 8 genes.
The model file names no subsystems; reactions are grouped by the subsystem or pathway that their identifiers have in BiGG, VMH, KEGG or MetaCyc, so a group may be only a fragment of its pathway.

1. ATP:D-tagatose-6-phosphate 1-phosphotransferase (rxn02314_c0), EC 2.7.1.11, 2.7.1.144, 2.7.1.56
   D-Tagatose 6-phosphate + ATP → D-Tagatose 1,6-biphosphate + ADP + H+  (cytosol)
   Genes: WP_094391049.1

2. UDPglucose 4-epimerase (rxn00214_c0), EC 5.1.3.2
   UDP-glucose ⇌ UDP-galactose  (cytosol)
   Genes: WP_094435342.1

3. UDP-D-galactopyranose furanomutase (rxn00358_c0), EC 5.4.99.9
   UDP-galactose ⇌ UDP-D-galacto-1,4-furanose  (cytosol)
   Genes: WP_094435508.1

4. Protein-N(pai)-phosphohistidine:sugar N(pai)-phosphotransferase (rxn06934_c0), EC 2.7.1.69
   Dulcose + Protein N-pros-phosphohistidine ⇌ Protein histidine + Galactitol 1-phosphate  (cytosol)
   Genes: WP_094391375.1

5. a-galactosidase (stachyose) (rxn02596_c0), EC 3.2.1.22
   Stachyose + H2O → Galactose + Melitose  (cytosol)
   Genes: WP_094433933.1 or WP_094436535.1

6. melibiose galactohydrolase (rxn00817_c0), EC 3.2.1.22
   Melibiose + H2O ⇌ D-Glucose + Galactose  (cytosol)
   Genes: WP_094433933.1 or WP_094436535.1

7. ATP:D-galactose 1-phosphotransferase (rxn00808_c0), EC 2.7.1.6
   ATP + Galactose → D-Galactose 1-phosphate + ADP + H+  (cytosol)
   Genes: WP_094435110.1 or WP_094436336.1

8. Raffinose galactohydrolase (rxn00818_c0), EC 3.2.1.22
   Melitose + H2O → Sucrose + Galactose  (cytosol)
   Genes: WP_094433933.1 or WP_094436535.1

9. rxn03838 (rxn03838_c0), EC 3.2.1.22
   Manninotriose + H2O → Galactose + Melibiose  (cytosol)
   Genes: WP_094433933.1 or WP_094436535.1

Genes: WP_094391049.1, WP_094435342.1, WP_094435508.1, WP_094391375.1, WP_094433933.1, WP_094436535.1, WP_094435110.1, WP_094436336.1